One subsystem of MegaModel for ASV00001 from 2 GCFs (ModelSEED/ProjectNotebooks), a genome-scale metabolic model of an organism or community that the file does not name: 3 reactions and 2 genes.
The model file names no subsystems; reactions are grouped by the subsystem or pathway that their identifiers have in BiGG, VMH, KEGG or MetaCyc, so a group may be only a fragment of its pathway.

1. Dihydropyrimidinase (5, 6-Dihydrouracil), EC 3.5.2.2
   5,6-dihydrouracil + H2O => N-carbamoyl-beta-alaninate + H+  (cytosol)
   Genes: A4V09_RS12620

2. Dihydropyrimidinase (Dihydrothymine), EC 3.5.2.2
   5,6-dihydrothymine + H2O => 3-Ureidoisobutyrate + H+  (cytosol)
   Genes: A4V09_RS12620

3. P1,P4-Bis(5-nucleosyl)-tetraphosphate nucleotidohydrolase, EC 3.6.1.17
   P1,P4-Bis(5-uridyl) tetraphosphate; UppppU + H2O <=> 2 H+ + UMP + UTP  (cytosol)
   Genes: A4V09_RS21880

Subsystem: Pyrimidine catabolism